Carbon metabolism - Ceratitis capitata (Mediterranean fruit fly)
KEGG pathway ccat01200
Organism: Ceratitis capitata (Mediterranean fruit fly) (Eukaryotes > Animals > Insects > Diptera)
Derived from the reference map by orthology, which does not show that the pathway is active here.
Only part of this genome's gene assignments is listed here.
Class: Pathway map

Carbon metabolism is the most basic aspect of life. This map presents an overall view of central carbon metabolism, where the number of carbons is shown for each compound denoted by a circle, excluding a cofactor (CoA, CoM, THF, or THMPT) that is replaced by an asterisk. The map contains carbon utilization pathways of glycolysis (map00010), pentose phosphate pathway (map00030), and citrate cycle (map00020), and six known carbon fixation pathways (map00710 and map00720) as well as some pathways of methane metabolism (map00680). The six carbon fixation pathways are: (1) reductive pentose phosphate cycle (Calvin cycle) in plants and cyanobacteria that perform oxygenic photosynthesis, (2) reductive citrate cycle in photosynthetic green sulfur bacteria and some chemolithoautotrophs, (3) 3-hydroxypropionate bi-cycle in photosynthetic green nonsulfur bacteria, two variants of 4-hydroxybutyrate pathways in Crenarchaeota called (4) hydroxypropionate-hydroxybutyrate cycle and (5) dicarboxylate-hydroxybutyrate cycle, and (6) reductive acetyl-CoA pathway in methanogenic bacteria.

## Pentose phosphate pathway (Pentose phosphate cycle) (module M00004, complete in this genome)
Step 1: beta-D-Glucose 6-phosphate => D-Glucono-1,5-lactone 6-phosphate. beta-D-Glucose 6-phosphate + NADP+ <=> D-Glucono-1,5-lactone 6-phosphate + NADPH + H+ (R02736, EC 1.1.1.363, 1.1.1.49). Catalysed by glucose-6-phosphate 1-dehydrogenase: Zw (101453374). Alternatively: beta-D-Glucose 6-phosphate + NAD+ <=> D-Glucono-1,5-lactone 6-phosphate + NADH + H+ (R10907, EC 1.1.1.363). Catalysed by glucose-6-phosphate 1-dehydrogenase: Zw.
Step 2: D-Glucono-1,5-lactone 6-phosphate => 6-Phospho-D-gluconate. D-Glucono-1,5-lactone 6-phosphate + H2O <=> 6-Phospho-D-gluconate (R02035, EC 3.1.1.31). Catalysed by 6-phosphogluconolactonase: 101448493.
Step 3: 6-Phospho-D-gluconate => D-Ribulose 5-phosphate. 6-Phospho-D-gluconate + NADP+ <=> D-Ribulose 5-phosphate + CO2 + NADPH + H+ (R01528, EC 1.1.1.44). Catalysed by 6-phosphogluconate dehydrogenase: Pgd (101451876). Alternatively: 6-Phospho-D-gluconate + NAD+ <=> D-Ribulose 5-phosphate + CO2 + NADH + H+ (R10221, EC 1.1.1.343). Catalysed by 6-phosphogluconate dehydrogenase: Pgd.
Step 4: D-Ribulose 5-phosphate <=> D-Xylulose 5-phosphate (R01529, EC 5.1.3.1). Catalysed by ribulose-phosphate 3-epimerase: Rpe (105664417).
Step 5: From the product of step 3: D-Ribulose 5-phosphate <=> D-Ribose 5-phosphate. D-Ribose 5-phosphate <=> D-Ribulose 5-phosphate (R01056, EC 5.3.1.6). Catalysed by ribose 5-phosphate isomerase A: Rpi (101453168).
Step 6: D-Ribose 5-phosphate + D-Xylulose 5-phosphate <=> Sedoheptulose 7-phosphate + D-Glyceraldehyde 3-phosphate. Sedoheptulose 7-phosphate + D-Glyceraldehyde 3-phosphate <=> D-Ribose 5-phosphate + D-Xylulose 5-phosphate (R01641, EC 2.2.1.1). Catalysed by transketolase: 101453958, 101454855.
Step 7: Sedoheptulose 7-phosphate + D-Glyceraldehyde 3-phosphate <=> D-Erythrose 4-phosphate + D-Fructose 6-phosphate (R08575, EC 2.2.1.2). Catalysed by transaldolase: Taldo (101453598).
Step 8: D-Erythrose 4-phosphate + D-Xylulose 5-phosphate <=> D-Fructose 6-phosphate + D-Glyceraldehyde 3-phosphate. D-Fructose 6-phosphate + D-Glyceraldehyde 3-phosphate <=> D-Erythrose 4-phosphate + D-Xylulose 5-phosphate (R01067, EC 2.2.1.1). Catalysed by transketolase: 101453958, 101454855.
Step 9: D-Fructose 6-phosphate <=> alpha-D-Glucose 6-phosphate. alpha-D-Glucose 6-phosphate <=> D-Fructose 6-phosphate (R13199, EC 5.3.1.9). Catalysed by glucose-6-phosphate isomerase: Pgi (101453773).
Step 10: alpha-D-Glucose 6-phosphate <=> beta-D-Glucose 6-phosphate (R02739, EC 5.3.1.9). Catalysed by glucose-6-phosphate isomerase: Pgi.

## Glycolysis (Embden-Meyerhof pathway), glucose => pyruvate (module M00001, complete in this genome)
Step 1: alpha-D-Glucose => alpha-D-Glucose 6-phosphate. ATP + alpha-D-Glucose <=> ADP + alpha-D-Glucose 6-phosphate (R01786, EC 2.7.1.1). Catalysed by hexokinase: 101460574, 101460894, Hex-A (101461489). Alternatively: alpha-D-Glucose + ADP <=> alpha-D-Glucose 6-phosphate + AMP (R09085, EC 2.7.1.147). Catalysed by ADP-dependent glucokinase: 101449437.
Step 2: alpha-D-Glucose 6-phosphate <=> D-Fructose 6-phosphate. Reaction R13199 (Pgi), as in step 9 of module M00004.
Step 3: D-Fructose 6-phosphate => D-Fructose 1,6-bisphosphate. ATP + D-Fructose 6-phosphate <=> ADP + D-Fructose 1,6-bisphosphate (R00756, EC 2.7.1.11). Catalysed by 6-phosphofructokinase 1: 101458177, Pfk (101463030).
Step 4: D-Fructose 1,6-bisphosphate <=> Glycerone phosphate + D-Glyceraldehyde 3-phosphate (R01068, EC 4.1.2.13). Catalysed by fructose-bisphosphate aldolase, class I: Ald1 (101451376), 101451912.
Step 5: Glycerone phosphate <=> D-Glyceraldehyde 3-phosphate. D-Glyceraldehyde 3-phosphate <=> Glycerone phosphate (R01015, EC 5.3.1.1). Catalysed by triosephosphate isomerase (TIM): Tpi (101459801).
Step 6: D-Glyceraldehyde 3-phosphate <=> 3-Phospho-D-glyceroyl phosphate. D-Glyceraldehyde 3-phosphate + Orthophosphate + NAD+ <=> 3-Phospho-D-glyceroyl phosphate + NADH + H+ (R01061, EC 1.2.1.12). Catalysed by glyceraldehyde 3-phosphate dehydrogenase (phosphorylating): 101460655, 101461051, Gapdh2 (105664420).
Step 7: 3-Phospho-D-glyceroyl phosphate <=> 3-Phospho-D-glycerate. ATP + 3-Phospho-D-glycerate <=> ADP + 3-Phospho-D-glyceroyl phosphate (R01512, EC 2.7.2.3). Catalysed by phosphoglycerate kinase: Pgk (101458326).
Step 8: 3-Phospho-D-glycerate <=> 2-Phospho-D-glycerate. 2-Phospho-D-glycerate <=> 3-Phospho-D-glycerate (R01518, EC 5.4.2.11). Catalysed by 2,3-bisphosphoglycerate-dependent phosphoglycerate mutase: 101457337, 101462353, 101462538.
Step 9: 2-Phospho-D-glycerate <=> Phosphoenolpyruvate. 2-Phospho-D-glycerate <=> Phosphoenolpyruvate + H2O (R00658, EC 4.2.1.11). Catalysed by enolase 1/2/3: Eno (101456782).
Step 10: Phosphoenolpyruvate => Pyruvate. ATP + Pyruvate <=> ADP + Phosphoenolpyruvate (R00200, EC 2.7.1.40). Catalysed by pyruvate kinase: 101451527, 101452211, 101457701, 101459798.

## Citrate cycle (TCA cycle, Krebs cycle) (module M00009, complete in this genome)
Step 1: Acetyl-CoA + Oxaloacetate <=> Citrate. Citrate + CoA <=> Acetyl-CoA + H2O + Oxaloacetate (R00351, EC 2.3.3.1). Catalysed by citrate synthase: kdn (101456621), 101460758.
Step 2: Citrate => Isocitrate. Citrate <=> cis-Aconitate + H2O (R01325, EC 4.2.1.3). Catalysed by aconitate hydratase: mAcon1 (101449935), 101453531. Then: Isocitrate <=> cis-Aconitate + H2O (R01900, EC 4.2.1.3). Catalysed by aconitate hydratase: mAcon1, 101453531. Alternatively: Citrate <=> Isocitrate (R01324, EC 4.2.1.3). Catalysed by aconitate hydratase: mAcon1, 101453531.
Step 3: Isocitrate => 2-Oxoglutarate. Isocitrate + NADP+ <=> Oxalosuccinate + NADPH + H+ (R01899, EC 1.1.1.42). Catalysed by isocitrate dehydrogenase: Idh (101457972). Then: Oxalosuccinate <=> 2-Oxoglutarate + CO2 (R00268, EC 1.1.1.42). Catalysed by isocitrate dehydrogenase: Idh. Alternatively: Isocitrate + NADP+ <=> 2-Oxoglutarate + CO2 + NADPH + H+ (R00267, EC 1.1.1.42). Catalysed by isocitrate dehydrogenase: Idh. Alternatively: Isocitrate + NAD+ <=> 2-Oxoglutarate + CO2 + NADH + H+ (R00709, EC 1.1.1.41). Catalysed by isocitrate dehydrogenase (NAD+): Idh3b (101450167), Idh3a (101454269), Idh3g (101460520).
Step 4: 2-Oxoglutarate + Enzyme N6-(lipoyl)lysine => [Dihydrolipoyllysine-residue succinyltransferase] S-succinyldihydrolipoyllysine. 2-Oxoglutarate + Thiamin diphosphate <=> 3-Carboxy-1-hydroxypropyl-ThPP + CO2 (R00621, EC 1.2.4.2). Catalysed by 2-oxoglutarate dehydrogenase E1 component: Nc73EF (101453861). Then: 3-Carboxy-1-hydroxypropyl-ThPP + Enzyme N6-(lipoyl)lysine <=> [Dihydrolipoyllysine-residue succinyltransferase] S-succinyldihydrolipoyllysine + Thiamin diphosphate (R03316, EC 1.2.4.2). Catalysed by 2-oxoglutarate dehydrogenase E1 component: Nc73EF. Alternatively: 2-Oxoglutarate + Enzyme N6-(lipoyl)lysine <=> [Dihydrolipoyllysine-residue succinyltransferase] S-succinyldihydrolipoyllysine + CO2 (R01700, EC 1.2.4.2). Catalysed by 2-oxoglutarate dehydrogenase E1 component: Nc73EF.
Step 5: [Dihydrolipoyllysine-residue succinyltransferase] S-succinyldihydrolipoyllysine => Succinyl-CoA + Enzyme N6-(dihydrolipoyl)lysine. Succinyl-CoA + Enzyme N6-(dihydrolipoyl)lysine <=> CoA + [Dihydrolipoyllysine-residue succinyltransferase] S-succinyldihydrolipoyllysine (R02570, EC 2.3.1.61). Catalysed by 2-oxoglutarate dehydrogenase E2 component (dihydrolipoamide succinyltransferase): 101448403.
Step 6: Enzyme N6-(dihydrolipoyl)lysine => Enzyme N6-(lipoyl)lysine. Enzyme N6-(dihydrolipoyl)lysine + NAD+ <=> Enzyme N6-(lipoyl)lysine + NADH + H+ (R07618, EC 1.8.1.4). Catalysed by dihydrolipoyl dehydrogenase: 101450220.
Step 7: Succinyl-CoA <=> Succinate. GTP + Succinate + CoA <=> GDP + Orthophosphate + Succinyl-CoA (R00432, EC 6.2.1.4). Catalysed by succinyl-CoA synthetase alpha subunit: 101449630, Scsalpha1 (101456211); succinyl-CoA synthetase beta subunit: ScsbetaA (101452277), ScsbetaG (101453640). Alternatively: ITP + Succinate + CoA <=> IDP + Orthophosphate + Succinyl-CoA (R00727, EC 6.2.1.4). Catalysed by succinyl-CoA synthetase alpha subunit: 101449630, Scsalpha1; succinyl-CoA synthetase beta subunit: ScsbetaA, ScsbetaG.
Step 8: Succinate <=> Fumarate. Quinone + Succinate <=> Hydroquinone + Fumarate (R02164, EC 1.3.5.1). Catalysed by succinate dehydrogenase (ubiquinone) flavoprotein subunit: 101449669, SdhA (101453232); succinate dehydrogenase (ubiquinone) iron-sulfur subunit: SdhB (101452021), 101454842; succinate dehydrogenase (ubiquinone) cytochrome b560 subunit: SdhC (101451969); succinate dehydrogenase (ubiquinone) membrane anchor subunit: SdhD (101452349).
Step 9: Fumarate <=> (S)-Malate. (S)-Malate <=> Fumarate + H2O (R01082, EC 4.2.1.2). Catalysed by fumarate hydratase, class II: 101450355.
Step 10: (S)-Malate <=> Oxaloacetate. (S)-Malate + NAD+ <=> Oxaloacetate + NADH + H+ (R00342, EC 1.1.1.37). Catalysed by malate dehydrogenase: 101460235, 101462854, Mdh1 (101463044); malate dehydrogenase: 101449780, 101453583, Mdh2 (101462308).

## Malonate semialdehyde pathway, propanoyl-CoA => acetyl-CoA (module M00013, complete in this genome)
Step 1: Propanoyl-CoA => Propenoyl-CoA. Electron-transferring flavoprotein + Propanoyl-CoA <=> Reduced electron-transferring flavoprotein + Propenoyl-CoA (R04432, EC 1.3.8.1). Catalysed by butyryl-CoA dehydrogenase: Arc42 (101449215). Alternatively: Propanoyl-CoA + Oxygen <=> Propenoyl-CoA + Hydrogen peroxide (R12356, EC 1.3.3.6). Catalysed by acyl-CoA oxidase: 101449632, Acox57D-d (101449814), 101450357, 101452673, 101453912, Acox3 (101458296), ACOX1 (101459915).
Step 2: Propenoyl-CoA => 3-Hydroxypropionyl-CoA. 3-Hydroxypropionyl-CoA <=> Propenoyl-CoA + H2O (R03045, EC 4.2.1.17). Catalysed by enoyl-CoA hydratase: Echs1 (101461746).
Step 3: 3-Hydroxypropionyl-CoA => 3-Hydroxypropanoate. 3-Hydroxypropanoate + CoA <=> 3-Hydroxypropionyl-CoA + H2O (R03158, EC 3.1.2.4). Catalysed by 3-hydroxyisobutyryl-CoA hydrolase: Hibch (101454321).
Step 4: 3-Hydroxypropanoate => 3-Oxopropanoate. 3-Hydroxypropanoate + NAD+ <=> 3-Oxopropanoate + NADH + H+ (R01608, EC 1.1.1.59). Catalysed by 3-hydroxyisobutyrate/3-hydroxypropionate dehydrogenase: 101459752.
Step 5: 3-Oxopropanoate => Acetyl-CoA. 3-Oxopropanoate + CoA + NAD+ <=> Acetyl-CoA + CO2 + NADH + H+ (R00705, EC 1.2.1.18, 1.2.1.27). Catalysed by malonate-semialdehyde dehydrogenase (acetylating) / methylmalonate-semialdehyde dehydrogenase: 101455693. Alternatively: 3-Oxopropanoate + CoA + NADP+ <=> Acetyl-CoA + CO2 + NADPH + H+ (R00706, EC 1.2.1.18). Catalysed by malonate-semialdehyde dehydrogenase (acetylating) / methylmalonate-semialdehyde dehydrogenase: 101455693.

## Glycine cleavage system (module M00621, complete in this genome)
Step 1: Glycine + Lipoylprotein <=> [Protein]-S8-aminomethyldihydrolipoyllysine + CO2 (R03425, EC 1.4.4.2). Catalysed by glycine cleavage system P protein (glycine dehydrogenase): 101459445.
Step 2: [Protein]-S8-aminomethyldihydrolipoyllysine + Tetrahydrofolate <=> Dihydrolipoylprotein + 5,10-Methylenetetrahydrofolate + Ammonia (R04125, EC 2.1.2.10). Catalysed by glycine cleavage system T protein (aminomethyltransferase): 101450477.
Step 3: Dihydrolipoylprotein => Lipoylprotein. Dihydrolipoylprotein + NAD+ <=> Lipoylprotein + NADH + H+ (R03815, EC 1.8.1.4). Catalysed by dihydrolipoyl dehydrogenase: 101450220.
Step 4: From the substrate of step 2: Glycine + Tetrahydrofolate => Ammonia + 5,10-Methylenetetrahydrofolate. Glycine + Tetrahydrofolate + NAD+ <=> 5,10-Methylenetetrahydrofolate + Ammonia + CO2 + NADH + H+ (R01221, EC 1.4.1.27). Catalysed by glycine cleavage system P protein (glycine dehydrogenase): 101459445; dihydrolipoyl dehydrogenase: 101450220; glycine cleavage system T protein (aminomethyltransferase): 101450477; glycine cleavage system H protein: ppl (101453326).

## Serine biosynthesis, glycerate-3P => serine (module M00020, complete in this genome)
Step 1: 3-Phospho-D-glycerate => 3-Phosphonooxypyruvate. 3-Phospho-D-glycerate + NAD+ <=> 3-Phosphonooxypyruvate + NADH + H+ (R01513, EC 1.1.1.95). Catalysed by D-3-phosphoglycerate dehydrogenase / 2-oxoglutarate reductase: 101456102.
Step 2: 3-Phosphonooxypyruvate => O-Phospho-L-serine. O-Phospho-L-serine + 2-Oxoglutarate <=> 3-Phosphonooxypyruvate + L-Glutamate (R04173, EC 2.6.1.52). Catalysed by phosphoserine aminotransferase: 101457513.
Step 3: O-Phospho-L-serine => L-Serine. O-Phospho-L-serine + H2O <=> L-Serine + Orthophosphate (R00582, EC 3.1.3.3). Catalysed by phosphoserine phosphatase: aay (101448731).

## Reductive pentose phosphate cycle (Calvin cycle) (module M00165, partly present)
Step 1: CO2 + D-Ribulose 1,5-bisphosphate => 3-Phospho-D-glycerate. Reaction R00024.
Step 2: 3-Phospho-D-glycerate <=> 3-Phospho-D-glyceroyl phosphate. Reaction R01512 (Pgk), as in step 7 of module M00001.
Step 3: 3-Phospho-D-glyceroyl phosphate <=> D-Glyceraldehyde 3-phosphate. Reaction R01061 (101460655, 101461051, Gapdh2), as in step 6 of module M00001.
Step 4: D-Glyceraldehyde 3-phosphate <=> Glycerone phosphate. Reaction R01015 (Tpi), as in step 5 of module M00001.
Step 5: D-Glyceraldehyde 3-phosphate + Glycerone phosphate <=> D-Fructose 1,6-bisphosphate. Reaction R01068 (Ald1, 101451912), as in step 4 of module M00001.
Step 6: D-Fructose 1,6-bisphosphate => D-Fructose 6-phosphate. D-Fructose 1,6-bisphosphate + H2O <=> D-Fructose 6-phosphate + Orthophosphate (R00762, EC 3.1.3.11). Catalysed by fructose-1,6-bisphosphatase I: fbp (101461643).
Step 7: D-Fructose 6-phosphate + D-Glyceraldehyde 3-phosphate <=> D-Erythrose 4-phosphate + D-Xylulose 5-phosphate. Reaction R01067 (101453958, 101454855), as in step 8 of module M00004.
Step 8: D-Erythrose 4-phosphate + Glycerone phosphate => Sedoheptulose 1,7-bisphosphate. Sedoheptulose 1,7-bisphosphate <=> Glycerone phosphate + D-Erythrose 4-phosphate (R01829, EC 4.1.2.13). Catalysed by fructose-bisphosphate aldolase, class I: Ald1, 101451912.
Step 9: From the product of step 7: D-Erythrose 4-phosphate + D-Fructose 6-phosphate <=> Sedoheptulose 7-phosphate + D-Glyceraldehyde 3-phosphate. Reaction R08575 (Taldo), as in step 7 of module M00004.
Step 10: From the product of step 8: Sedoheptulose 1,7-bisphosphate => Sedoheptulose 7-phosphate. Reaction R01845.
Step 11: Sedoheptulose 7-phosphate + D-Glyceraldehyde 3-phosphate <=> D-Ribose 5-phosphate + D-Xylulose 5-phosphate. Reaction R01641 (101453958, 101454855), as in step 6 of module M00004.
Step 12: D-Ribose 5-phosphate <=> D-Ribulose 5-phosphate. Reaction R01056 (Rpi), as in step 5 of module M00004.
Step 13: From the product of step 11: D-Xylulose 5-phosphate <=> D-Ribulose 5-phosphate. Reaction R01529 (Rpe), as in step 4 of module M00004.
Step 14: D-Ribulose 5-phosphate => D-Ribulose 1,5-bisphosphate. Reaction R01523.

## Photorespiration (module M00532, partly present)
Step 1: D-Ribulose 1,5-bisphosphate => 2-Phosphoglycolate + 3-Phospho-D-glycerate. Reaction R03140.
Step 2: 2-Phosphoglycolate => Glycolate. 2-Phosphoglycolate + H2O <=> Glycolate + Orthophosphate (R01334, EC 3.1.3.18). Catalysed by phosphoglycolate phosphatase: 101450829, 101451132, 101459833.
Step 3: Glycolate + Oxygen <=> Glyoxylate + Hydrogen peroxide (R00475, EC 1.1.3.15). Catalysed by (S)-2-hydroxy-acid oxidase: Hao (101449380).
Step 4: Hydrogen peroxide => Oxygen. 2 Hydrogen peroxide <=> Oxygen + 2 H2O (R00009, EC 1.11.1.6). Catalysed by catalase: Cat (101461305).
Step 5: From the product of step 3: Glyoxylate + L-Glutamate => 2-Oxoglutarate + Glycine. Glycine + 2-Oxoglutarate <=> Glyoxylate + L-Glutamate (R00372, EC 2.6.1.44). Catalysed by alanine-glyoxylate transaminase / (R)-3-amino-2-methylpropionate-pyruvate transaminase: 101451194; alanine-glyoxylate transaminase / serine-glyoxylate transaminase / serine-pyruvate transaminase: Agxt (101462297).
Alternative to step 5: Glyoxylate => Glycine. L-Alanine + Glyoxylate <=> Pyruvate + Glycine (R00369, EC 2.6.1.44). Catalysed by alanine-glyoxylate transaminase / (R)-3-amino-2-methylpropionate-pyruvate transaminase: 101451194; alanine-glyoxylate transaminase / serine-glyoxylate transaminase / serine-pyruvate transaminase: Agxt.
Step 6: Glycine => L-Serine. 5,10-Methylenetetrahydrofolate + Glycine + H2O <=> Tetrahydrofolate + L-Serine (R00945, EC 2.1.2.1). Catalysed by glycine hydroxymethyltransferase: Shmt (101457137).
Step 7: L-Serine + Glyoxylate <=> Hydroxypyruvate + Glycine (R00588, EC 2.6.1.45). Catalysed by alanine-glyoxylate transaminase / serine-glyoxylate transaminase / serine-pyruvate transaminase: Agxt.
Step 8: Hydroxypyruvate => D-Glycerate. Reaction R01388 or R01392.
Step 9: D-Glycerate => 3-Phospho-D-glycerate. Reaction R01514.
Step 10: From the product of step 7: Glycine => Ammonia. Reaction R01221 (101459445, 101450220, 101450477, ppl), as in step 4 of module M00621.

## Further reactions
Crotonoyl-CoA <=> (S)-3-Hydroxybutanoyl-CoA. (S)-3-Hydroxybutanoyl-CoA <=> Crotonoyl-CoA + H2O (R03026, EC 4.2.1.17). Catalysed by enoyl-CoA hydratase: Echs1.
Acetoacetyl-CoA <=> Acetyl-CoA. 2 Acetyl-CoA <=> CoA + Acetoacetyl-CoA (R00238, EC 2.3.1.9). Catalysed by acetyl-CoA C-acetyltransferase: Acat2 (101451324), 101454807, Acat1 (101456623).
Pyruvate => Oxaloacetate. ATP + Pyruvate + HCO3- <=> ADP + Orthophosphate + Oxaloacetate (R00344, EC 6.4.1.1). Catalysed by pyruvate carboxylase: PCB (101449740).
D-Glycerate => 2-Phospho-D-glycerate. D-Glycerate + ATP <=> 2-Phospho-D-glycerate + ADP (R08572, EC 2.7.1.165). Catalysed by glycerate 2-kinase: 101458876.
Oxaloacetate <=> L-Aspartate. L-Aspartate + 2-Oxoglutarate <=> Oxaloacetate + L-Glutamate (R00355, EC 2.6.1.1). Catalysed by aspartate aminotransferase, cytoplasmic: Got1 (101450436); aspartate aminotransferase, mitochondrial: 101458686, 101459096.
Pyruvate <=> L-Alanine. L-Alanine + 2-Oxoglutarate <=> Pyruvate + L-Glutamate (R00258, EC 2.6.1.2). Catalysed by alanine transaminase: 101462232.
Acetate => Acetyl-CoA. ATP + Acetate + CoA <=> AMP + Diphosphate + Acetyl-CoA (R00235, EC 6.2.1.1). Catalysed by acetyl-CoA synthetase: AcCoAS (101453515).
(S)-Malate <=> Pyruvate + CO2. (S)-Malate + NADP+ <=> Pyruvate + CO2 + NADPH + H+ (R00216, EC 1.1.1.40). Catalysed by malate dehydrogenase (oxaloacetate-decarboxylating)(NADP+): Men-b (101457546), 101463406.
D-Ribose 5-phosphate <=> 5-Phospho-alpha-D-ribose 1-diphosphate. ATP + D-Ribose 5-phosphate <=> AMP + 5-Phospho-alpha-D-ribose 1-diphosphate (R01049, EC 2.7.6.1). Catalysed by ribose-phosphate pyrophosphokinase: Prps (101451584).
2-Oxoglutarate <=> L-Glutamate. L-Glutamate + NADP+ + H2O <=> 2-Oxoglutarate + Ammonia + NADPH + H+ (R00248, EC 1.4.1.3). Catalysed by glutamate dehydrogenase (NAD(P)+): bb8 (101459951), Gdh (101460941).
Pyruvate => Acetyl-CoA. Pyruvate + CoA + NAD+ <=> Acetyl-CoA + CO2 + NADH + H+ (R00209, EC 1.2.1.104). Catalysed by pyruvate dehydrogenase E1 component subunit alpha: 101454459; pyruvate dehydrogenase E1 component subunit beta: Pdhb (101458502); dihydrolipoyl dehydrogenase: 101450220; pyruvate dehydrogenase E2 component (dihydrolipoyllysine-residue acetyltransferase): muc (101463031).
Butanoyl-CoA => Crotonoyl-CoA. Butanoyl-CoA + FAD <=> FADH2 + Crotonoyl-CoA (R01175, EC 1.3.3.6, 1.3.8.1). Catalysed by acyl-CoA oxidase: 101449632, Acox57D-d, 101450357, 101452673, 101453912, Acox3, ACOX1; butyryl-CoA dehydrogenase: Arc42.
2-Oxoglutarate => Succinyl-CoA. 2-Oxoglutarate + CoA + NAD+ <=> Succinyl-CoA + CO2 + NADH + H+ (R08549, EC 1.2.1.105). Catalysed by 2-oxoglutarate dehydrogenase E1 component: Nc73EF; dihydrolipoyl dehydrogenase: 101450220; 2-oxoglutarate dehydrogenase E2 component (dihydrolipoamide succinyltransferase): 101448403.
alpha-D-Glucose 6-phosphate <=> beta-D-Fructose 6-phosphate (R02740, EC 5.3.1.9). Catalysed by glucose-6-phosphate isomerase: Pgi.
L-Serine => Ammonia + Pyruvate. L-Serine <=> Pyruvate + Ammonia (R00220, EC 4.3.1.19). Catalysed by threonine dehydratase: 101456362, 101458304.
Formaldehyde => Formate. S-Formylglutathione + H2O <=> Formate + Glutathione (R00527, EC 3.1.2.12). Catalysed by S-formylglutathione hydrolase: 101460348.
Formaldehyde => Formate. S-(Hydroxymethyl)glutathione + NAD+ <=> S-Formylglutathione + NADH + H+ (R06983, EC 1.1.1.284). Catalysed by S-(hydroxymethyl)glutathione dehydrogenase / alcohol dehydrogenase: Fdh (101450875).

## Modules complete in this genome
Serine biosynthesis, glycerate-3P => serine (M00020)
Citrate cycle, first carbon oxidation, oxaloacetate => 2-oxoglutarate (M00010)
Citrate cycle, second carbon oxidation, 2-oxoglutarate => oxaloacetate (M00011)
Glycolysis, core module involving three-carbon compounds (M00002)
Pentose phosphate pathway (Pentose phosphate cycle) (M00004)
PRPP biosynthesis, ribose-5P => PRPP (M00005)
Pentose phosphate pathway, oxidative phase, glucose-6P => ribulose-5P (M00006)
Glycolysis (Embden-Meyerhof pathway), glucose => pyruvate (M00001)
Pentose phosphate pathway, non-oxidative phase, fructose-6P => ribose-5P (M00007)
Citrate cycle (TCA cycle, Krebs cycle) (M00009)
Malonate semialdehyde pathway, propanoyl-CoA => acetyl-CoA (M00013)
Glycine cleavage system (M00621)
Pyruvate oxidation, pyruvate => acetyl-CoA (M00307)
